One subsystem of SRR9206076.asm1 (Gibbons-Lab/2021_microbiome_course_data), a genome-scale metabolic model of an organism or community that the file does not name: 6 reactions and 8 genes.
The model file names no subsystems; reactions are grouped by the subsystem or pathway that their identifiers have in BiGG, VMH, KEGG or MetaCyc, so a group may be only a fragment of its pathway.

1. Methylglyoxal synthase, EC 4.2.3.3
   Dihydroxyacetone phosphate -> Methylglyoxal + Phosphate  (cytosol)
   Genes: k141_281_13 (can also be spontaneous)

2. Aldose reductase (methylglyoxal), EC 1.1.1.-
   H+ + Methylglyoxal + NADPH -> Acetol cytosol + NADP+  (cytosol)
   Genes: k141_114_67 or k141_125_129 or k141_125_78 or k141_435_5

3. D-Lactaldehyde:NAD+ 1-oxidoreductase, EC 1.1.1.78, 1.1.1.79
   H+ + Methylglyoxal + NADH -> D-Lactaldehyde + NAD+  (cytosol)
   Genes: k141_125_129

4. Lacaldehyde reductase (R-propane-1,2-diol forming), EC 1.1.1.77
   H+ + D-Lactaldehyde + NADH <-> (R)-Propane-1,2-diol + NAD+  (cytosol)
   Genes: k141_125_129 or k141_14_22

5. Lactoylglutathione lyase, EC 4.4.1.5
   Reduced glutathione + Methylglyoxal -> (R)-S-Lactoylglutathione  (cytosol)
   Genes: k141_374_69

6. Hydroxyacylglutathione hydrolase, EC 3.1.2.6
   H2O + (R)-S-Lactoylglutathione -> Reduced glutathione + H+ + D-Lactate  (cytosol)
   Genes: k141_134_51

Subsystem: Methylglyoxal Metabolism